Pathway: Metabolic pathways - Micromonospora endophytica (part 3 of 8)
KEGG pathway meno01100
Organism: Micromonospora endophytica (Prokaryotes > Bacteria > Actinomycetota > Micromonospora)
Genes are placed on KEGG's reference pathway by orthology. The organism may not use every step.
Only part of this genome's gene assignments is listed here.

beta-Oxidation (module M00087, partly present):
Step 26: Crotonoyl-CoA <=> (S)-3-Hydroxybutanoyl-CoA. (S)-3-Hydroxybutanoyl-CoA <=> Crotonoyl-CoA + H2O (R03026, EC 4.2.1.17). Catalysed by enoyl-CoA hydratase: paaG_1.
Step 27: (S)-3-Hydroxybutanoyl-CoA <=> Acetoacetyl-CoA. Reaction R01975.
Step 28: Acetoacetyl-CoA <=> Acetyl-CoA. 2 Acetyl-CoA <=> CoA + Acetoacetyl-CoA (R00238, EC 2.3.1.16, 2.3.1.9). Catalysed by acetyl-CoA C-acetyltransferase: Jiend_19450, atoB, Jiend_39890; acetyl-CoA acyltransferase: Jiend_11510, fadA.

Reductive citrate cycle (Arnon-Buchanan cycle) (module M00173, partly present):
Step 1: Acetyl-CoA <=> Pyruvate. Reaction R01196 (Jiend_21880, Jiend_21890), as in the alternative to steps 1-3 of module M00307.
Step 2: Pyruvate <=> Phosphoenolpyruvate. ATP + Pyruvate + Orthophosphate <=> AMP + Phosphoenolpyruvate + Diphosphate (R00206, EC 2.7.9.1). Catalysed by pyruvate, orthophosphate dikinase: Jiend_42600.
Step 3: Phosphoenolpyruvate <=> Oxaloacetate. Orthophosphate + Oxaloacetate <=> H2O + Phosphoenolpyruvate + CO2 (R00345, EC 4.1.1.31). Catalysed by phosphoenolpyruvate carboxylase: ppc (Jiend_19750).
Step 4: Oxaloacetate <=> (S)-Malate. Reaction R00342 (Jiend_37180), as in step 10 of module M00009.
Step 5: (S)-Malate <=> Fumarate. Reaction R01082 (Jiend_33220, fumC), as in step 9 of module M00009.
Step 6: Fumarate <=> Succinate. Reaction R02164 (sdhA_1, sdhA_2, sdhB, Jiend_37850, sdhC), as in step 8 of module M00009.
Step 7: Succinate <=> Succinyl-CoA. Reaction R00405 (Jiend_37100, sucC1), as in step 7 of module M00009.
Step 8: Succinyl-CoA <=> 2-Oxoglutarate. Reaction R01197 (Jiend_21880, Jiend_21890), as in the alternative to steps 4-5 of module M00009.
Step 9: 2-Oxoglutarate <=> Isocitrate. Reaction R00267 (icd), as in step 3 of module M00009.
Step 10: Isocitrate <=> cis-Aconitate. Reaction R01900 (acnA), as in step 2 of module M00009.
Step 11: cis-Aconitate <=> Citrate. Reaction R01325 (acnA), as in step 2 of module M00009.
Step 12: Citrate <=> (3S)-Citryl-CoA. Reaction R01322.
Step 13: (3S)-Citryl-CoA <=> Oxaloacetate + Acetyl-CoA. Reaction R00354.

Tetrahydrofolate biosynthesis, GTP => THF (module M00126, partly present):
Step 1: GTP <=> Formamidopyrimidine nucleoside triphosphate. GTP + H2O <=> Formamidopyrimidine nucleoside triphosphate (R00428, EC 3.5.4.16). Catalysed by GTP cyclohydrolase IA: Jiend_32480.
Step 2: Formamidopyrimidine nucleoside triphosphate <=> 2,5-Diaminopyrimidine nucleoside triphosphate. Formamidopyrimidine nucleoside triphosphate + H2O <=> 2,5-Diaminopyrimidine nucleoside triphosphate + Formate (R05046, EC 3.5.4.16). Catalysed by GTP cyclohydrolase IA: Jiend_32480.
Step 3: 2,5-Diaminopyrimidine nucleoside triphosphate <=> 2,5-Diamino-6-(5'-triphosphoryl-3',4'-trihydroxy-2'-oxopentyl)-amino-4-oxopyrimidine (R05048, EC 3.5.4.16). Catalysed by GTP cyclohydrolase IA: Jiend_32480.
Step 4: 2,5-Diamino-6-(5'-triphosphoryl-3',4'-trihydroxy-2'-oxopentyl)-amino-4-oxopyrimidine <=> 7,8-Dihydroneopterin 3'-triphosphate. 7,8-Dihydroneopterin 3'-triphosphate + H2O <=> 2,5-Diamino-6-(5'-triphosphoryl-3',4'-trihydroxy-2'-oxopentyl)-amino-4-oxopyrimidine (R04639, EC 3.5.4.16). Catalysed by GTP cyclohydrolase IA: Jiend_32480.
Step 5: 7,8-Dihydroneopterin 3'-triphosphate <=> Dihydroneopterin phosphate. Reaction R04638.
Step 6: Dihydroneopterin phosphate <=> 7,8-Dihydroneopterin. Reaction R04621.
  Alternative to steps 5-6: 7,8-Dihydroneopterin 3'-triphosphate <=> 7,8-Dihydroneopterin. 7,8-Dihydroneopterin 3'-triphosphate + 3 H2O <=> 7,8-Dihydroneopterin + 3 Orthophosphate (R04620, EC 3.1.3.1). Catalysed by alkaline phosphatase D: phoD (Jiend_43860).
Step 7: 7,8-Dihydroneopterin <=> 6-(Hydroxymethyl)-7,8-dihydropterin. 7,8-Dihydroneopterin <=> Glycolaldehyde + 6-(Hydroxymethyl)-7,8-dihydropterin (R03504, EC 4.1.2.25). Catalysed by 7,8-dihydroneopterin aldolase/epimerase/oxygenase: folB (Jiend_32610).
Step 8: 6-(Hydroxymethyl)-7,8-dihydropterin <=> 6-Hydroxymethyl-7,8-dihydropterin diphosphate. ATP + 6-(Hydroxymethyl)-7,8-dihydropterin <=> AMP + 6-Hydroxymethyl-7,8-dihydropterin diphosphate (R03503, EC 2.7.6.3). Catalysed by 2-amino-4-hydroxy-6-hydroxymethyldihydropteridine diphosphokinase: folK (Jiend_32620).
Step 9: From the product of step 7: 6-(Hydroxymethyl)-7,8-dihydropterin <=> Dihydropteroate. 6-(Hydroxymethyl)-7,8-dihydropterin + 4-Aminobenzoate <=> Dihydropteroate + H2O (R03066, EC 2.5.1.15). Catalysed by dihydropteroate synthase: Jiend_21850, folP (Jiend_32600).
Step 10: From the product of step 8: 6-Hydroxymethyl-7,8-dihydropterin diphosphate <=> Dihydropteroate. 6-Hydroxymethyl-7,8-dihydropterin diphosphate + 4-Aminobenzoate <=> Diphosphate + Dihydropteroate (R03067, EC 2.5.1.15). Catalysed by dihydropteroate synthase: Jiend_21850, folP.
Step 11: Dihydropteroate <=> Dihydrofolate. ATP + Dihydropteroate + L-Glutamate <=> ADP + Orthophosphate + Dihydrofolate (R02237, EC 6.3.2.12, 6.3.2.17). Catalysed by dihydrofolate synthase / folylpolyglutamate synthase: Jiend_41660.
Step 12: Dihydrofolate <=> Tetrahydrofolate. Reaction R00936 or R00939.

Glycolysis (Embden-Meyerhof pathway), glucose => pyruvate (module M00001, partly present):
Step 1: alpha-D-Glucose <=> alpha-D-Glucose 6-phosphate. Reaction R01786 (Jiend_14150, Jiend_33520, Jiend_45260), as in step 1 of module M00549. Alternatively: Reaction R02189 (Jiend_34880), as in step 1 of module M00549.
Step 2: alpha-D-Glucose 6-phosphate <=> D-Fructose 6-phosphate. Reaction R13199 (pgi_1, pgi_2, Jiend_18660), as in step 9 of module M00004.
Step 3: D-Fructose 6-phosphate <=> D-Fructose 1,6-bisphosphate. ATP + D-Fructose 6-phosphate <=> ADP + D-Fructose 1,6-bisphosphate (R00756, EC 2.7.1.11). Catalysed by ATP-dependent phosphofructokinase / diphosphate-dependent phosphofructokinase: pfk (Jiend_45380).
Step 4: D-Fructose 1,6-bisphosphate <=> Glycerone phosphate + D-Glyceraldehyde 3-phosphate (R01068, EC 4.1.2.13). Catalysed by fructose-bisphosphate aldolase, class II: fba3 (Jiend_10110), fba (Jiend_27000).
Step 5: Glycerone phosphate <=> D-Glyceraldehyde 3-phosphate. Reaction R01015.
Step 6: D-Glyceraldehyde 3-phosphate <=> 3-Phospho-D-glyceroyl phosphate. D-Glyceraldehyde 3-phosphate + Orthophosphate + NAD+ <=> 3-Phospho-D-glyceroyl phosphate + NADH + H+ (R01061, EC 1.2.1.12). Catalysed by glyceraldehyde 3-phosphate dehydrogenase (phosphorylating): gapA_1 (Jiend_14600), gapA_2 (Jiend_47380).
Step 7: 3-Phospho-D-glyceroyl phosphate <=> 3-Phospho-D-glycerate. ATP + 3-Phospho-D-glycerate <=> ADP + 3-Phospho-D-glyceroyl phosphate (R01512, EC 2.7.2.3). Catalysed by phosphoglycerate kinase: pgk (Jiend_47390).
Step 8: 3-Phospho-D-glycerate <=> 2-Phospho-D-glycerate. 2-Phospho-D-glycerate <=> 3-Phospho-D-glycerate (R01518, EC 5.4.2.11). Catalysed by 2,3-bisphosphoglycerate-dependent phosphoglycerate mutase: gpm (Jiend_34490).
Step 9: 2-Phospho-D-glycerate <=> Phosphoenolpyruvate. 2-Phospho-D-glycerate <=> Phosphoenolpyruvate + H2O (R00658, EC 4.2.1.11). Catalysed by enolase 1/2/3: eno1 (Jiend_19640).
Step 10: Phosphoenolpyruvate <=> Pyruvate. ATP + Pyruvate <=> ADP + Phosphoenolpyruvate (R00200, EC 2.7.1.40). Catalysed by pyruvate kinase: pyk (Jiend_46680).

Reductive pentose phosphate cycle (Calvin cycle) (module M00165, partly present):
Step 1: CO2 + D-Ribulose 1,5-bisphosphate <=> 3-Phospho-D-glycerate. Reaction R00024.
Step 2: 3-Phospho-D-glycerate <=> 3-Phospho-D-glyceroyl phosphate. Reaction R01512 (pgk), as in step 7 of module M00001.
Step 3: 3-Phospho-D-glyceroyl phosphate <=> D-Glyceraldehyde 3-phosphate. Reaction R01061 (gapA_1, gapA_2), as in step 6 of module M00001.
Step 4: D-Glyceraldehyde 3-phosphate <=> Glycerone phosphate. Reaction R01015.
Step 5: D-Glyceraldehyde 3-phosphate + Glycerone phosphate <=> D-Fructose 1,6-bisphosphate. Reaction R01068 (fba3, fba), as in step 4 of module M00001.
Step 6: D-Fructose 1,6-bisphosphate <=> D-Fructose 6-phosphate. D-Fructose 1,6-bisphosphate + H2O <=> D-Fructose 6-phosphate + Orthophosphate (R00762, EC 3.1.3.11). Catalysed by fructose-1,6-bisphosphatase II: glpX (Jiend_19890).
Step 7: D-Fructose 6-phosphate + D-Glyceraldehyde 3-phosphate <=> D-Erythrose 4-phosphate + D-Xylulose 5-phosphate. Reaction R01067 (Jiend_29830, Jiend_29840, Jiend_43010, Jiend_43020, tktA, tkt1A, tkt1B), as in step 8 of module M00004.
Step 8: D-Erythrose 4-phosphate + Glycerone phosphate <=> Sedoheptulose 1,7-bisphosphate. Sedoheptulose 1,7-bisphosphate <=> Glycerone phosphate + D-Erythrose 4-phosphate (R01829, EC 4.1.2.13). Catalysed by fructose-bisphosphate aldolase, class II: fba3, fba.
Step 9: From the product of step 7: D-Erythrose 4-phosphate + D-Fructose 6-phosphate <=> Sedoheptulose 7-phosphate + D-Glyceraldehyde 3-phosphate. Reaction R08575 (talA), as in step 7 of module M00004.
Step 10: From the product of step 8: Sedoheptulose 1,7-bisphosphate <=> Sedoheptulose 7-phosphate. Reaction R01845.
Step 11: Sedoheptulose 7-phosphate + D-Glyceraldehyde 3-phosphate <=> D-Ribose 5-phosphate + D-Xylulose 5-phosphate. Reaction R01641 (Jiend_29830, Jiend_29840, Jiend_43010, Jiend_43020, tktA, tkt1A, tkt1B), as in step 6 of module M00004.
Step 12: D-Ribose 5-phosphate <=> D-Ribulose 5-phosphate. Reaction R01056 (Jiend_41130), as in step 5 of module M00004.
Step 13: From the product of step 11: D-Xylulose 5-phosphate <=> D-Ribulose 5-phosphate. Reaction R01529 (rpe), as in step 4 of module M00004.
Step 14: D-Ribulose 5-phosphate <=> D-Ribulose 1,5-bisphosphate. Reaction R01523.

Catechol meta-cleavage, catechol => acetyl-CoA / 4-methylcatechol => propanoyl-CoA (module M00569, partly present):
Step 1: Catechol <=> 2-Hydroxymuconate semialdehyde. Reaction R00816.
Step 2: 2-Hydroxymuconate semialdehyde <=> 2-Hydroxymuconate. 2-Hydroxymuconate semialdehyde + NAD+ + H2O <=> 2-Hydroxymuconate + NADH + H+ (R02762, EC 1.2.1.85). Catalysed by aminomuconate-semialdehyde/2-hydroxymuconate-6-semialdehyde dehydrogenase: Jiend_41000.
Step 3: 2-Hydroxymuconate <=> gamma-Oxalocrotonate. Reaction R03966.
Step 4: gamma-Oxalocrotonate <=> 2-Hydroxy-2,4-pentadienoate. gamma-Oxalocrotonate <=> 2-Hydroxy-2,4-pentadienoate + CO2 (R02602, EC 4.1.1.77). Catalysed by 2-oxo-3-hexenedioate decarboxylase: Jiend_41040.
  Alternative to steps 2-4: 2-Hydroxymuconate semialdehyde <=> 2-Hydroxy-2,4-pentadienoate. 2-Hydroxy-2,4-pentadienoate + Formate <=> 2-Hydroxymuconate semialdehyde + H2O (R02604, EC 3.7.1.9). Catalysed by 2-hydroxymuconate-semialdehyde hydrolase: Jiend_52580.
Step 5: 2-Hydroxy-2,4-pentadienoate <=> 4-Hydroxy-2-oxopentanoate. 2-Hydroxy-2,4-pentadienoate + H2O <=> 4-Hydroxy-2-oxopentanoate (R02601, EC 4.2.1.80). Catalysed by 2-keto-4-pentenoate hydratase: mhpD_1 (Jiend_06550), mhpD_2 (Jiend_41010).
Step 6: 4-Hydroxy-2-oxopentanoate <=> Pyruvate + Acetaldehyde. Acetaldehyde + Pyruvate <=> 4-Hydroxy-2-oxopentanoate (R00750, EC 4.1.3.39). Catalysed by 4-hydroxy 2-oxovalerate aldolase: mhpE (Jiend_06570), Jiend_41030.
Step 7: Acetaldehyde <=> Acetyl-CoA. Acetaldehyde + CoA + NAD+ <=> Acetyl-CoA + NADH + H+ (R00228, EC 1.2.1.10). Catalysed by acetaldehyde dehydrogenase: mhpF (Jiend_06560), Jiend_41020.
Step 8: New starting compound: 4-Methylcatechol <=> 2-Hydroxy-5-methyl-cis,cis-muconic semialdehyde. Reaction R05295.
Step 9: 2-Hydroxy-5-methyl-cis,cis-muconic semialdehyde <=> 2-Hydroxy-5-methyl-cis,cis-muconate. 2-Hydroxy-5-methyl-cis,cis-muconic semialdehyde + NAD+ + H2O <=> 2-Hydroxy-5-methyl-cis,cis-muconate + NADH + H+ (R05353, EC 1.2.1.85). Catalysed by aminomuconate-semialdehyde/2-hydroxymuconate-6-semialdehyde dehydrogenase: Jiend_41000.
Step 10: 2-Hydroxy-5-methyl-cis,cis-muconate <=> 2-Oxo-5-methyl-cis-muconate. Reaction R05389.
Step 11: 2-Oxo-5-methyl-cis-muconate <=> 2-Hydroxy-cis-hex-2,4-dienoate. 2-Oxo-5-methyl-cis-muconate <=> 2-Hydroxy-cis-hex-2,4-dienoate + CO2 (R05374, EC 4.1.1.77). Catalysed by 2-oxo-3-hexenedioate decarboxylase: Jiend_41040.
  Alternative to steps 9-11: 2-Hydroxy-5-methyl-cis,cis-muconic semialdehyde <=> 2-Hydroxy-cis-hex-2,4-dienoate. 2-Hydroxy-5-methyl-cis,cis-muconic semialdehyde + H2O <=> Formate + 2-Hydroxy-cis-hex-2,4-dienoate (R05865, EC 3.7.1.9). Catalysed by 2-hydroxymuconate-semialdehyde hydrolase: Jiend_52580.
Step 12: 2-Hydroxy-cis-hex-2,4-dienoate <=> 4-Hydroxy-2-oxohexanoic acid. Reaction R05864.
Step 13: 4-Hydroxy-2-oxohexanoic acid <=> Pyruvate + Propanal. Reaction R05298.
Step 14: Propanal <=> Propanoyl-CoA. Reaction R09097.

Leucine degradation, leucine => acetoacetate + acetyl-CoA (module M00036, partly present):
Step 1: L-Leucine <=> 4-Methyl-2-oxopentanoate. L-Leucine + 2-Oxoglutarate <=> 4-Methyl-2-oxopentanoate + L-Glutamate (R01090, EC 2.6.1.42). Catalysed by branched-chain amino acid aminotransferase: Jiend_14460.
Step 2: 4-Methyl-2-oxopentanoate + Enzyme N6-(lipoyl)lysine => [Dihydrolipoyllysine-residue (2-methylpropanoyl)transferase] S-(3-methylbutanoyl)dihydrolipoyllysine. 4-Methyl-2-oxopentanoate + Thiamin diphosphate <=> 3-Methyl-1-hydroxybutyl-ThPP + CO2 (R07601, EC 1.2.4.4). Catalysed by 2-oxoisovalerate dehydrogenase E1 component subunit alpha: pdhA_1 (Jiend_01250), pdhA_2 (Jiend_27310); 2-oxoisovalerate dehydrogenase E1 component subunit beta: Jiend_01240, Jiend_27320; 2-oxoisovalerate dehydrogenase E1 component: Jiend_43870. Then: 3-Methyl-1-hydroxybutyl-ThPP + Enzyme N6-(lipoyl)lysine <=> [Dihydrolipoyllysine-residue (2-methylpropanoyl)transferase] S-(3-methylbutanoyl)dihydrolipoyllysine + Thiamin diphosphate (R07602, EC 1.2.4.4). Catalysed by 2-oxoisovalerate dehydrogenase E1 component subunit alpha: pdhA_1, pdhA_2; 2-oxoisovalerate dehydrogenase E1 component subunit beta: Jiend_01240, Jiend_27320; 2-oxoisovalerate dehydrogenase E1 component: Jiend_43870.
Step 3: [Dihydrolipoyllysine-residue (2-methylpropanoyl)transferase] S-(3-methylbutanoyl)dihydrolipoyllysine <=> 3-Methylbutanoyl-CoA + Enzyme N6-(dihydrolipoyl)lysine. 3-Methylbutanoyl-CoA + Enzyme N6-(dihydrolipoyl)lysine <=> CoA + [Dihydrolipoyllysine-residue (2-methylpropanoyl)transferase] S-(3-methylbutanoyl)dihydrolipoyllysine (R04097, EC 2.3.1.168). Catalysed by 2-oxoisovalerate dehydrogenase E2 component (dihydrolipoyl transacylase): Jiend_01230, Jiend_27330.
Step 4: Enzyme N6-(dihydrolipoyl)lysine <=> Enzyme N6-(lipoyl)lysine. Reaction R07618 (pdhD_2), as in step 6 of module M00009.
Step 5: From the product of step 3: 3-Methylbutanoyl-CoA <=> 3-Methylcrotonyl-CoA. 3-Methylbutanoyl-CoA + FAD <=> 3-Methylcrotonyl-CoA + FADH2 (R04095, EC 1.3.8.7). Catalysed by acyl-CoA dehydrogenase: acd.
Step 6: 3-Methylcrotonyl-CoA <=> 3-Methylglutaconyl-CoA. Reaction R04138.
Step 7: 3-Methylglutaconyl-CoA <=> (S)-3-Hydroxy-3-methylglutaryl-CoA. (S)-3-Hydroxy-3-methylglutaryl-CoA <=> 3-Methylglutaconyl-CoA + H2O (R02085, EC 4.2.1.18). Catalysed by methylglutaconyl-CoA hydratase: paaG_4 (Jiend_42170).
Step 8: (S)-3-Hydroxy-3-methylglutaryl-CoA <=> Acetoacetate. (S)-3-Hydroxy-3-methylglutaryl-CoA <=> Acetyl-CoA + Acetoacetate (R01360, EC 4.1.3.4). Catalysed by hydroxymethylglutaryl-CoA lyase: Jiend_28020.

Gluconeogenesis, oxaloacetate => fructose-6P (module M00003, partly present):
Step 1: Oxaloacetate <=> Phosphoenolpyruvate. GTP + Oxaloacetate <=> GDP + Phosphoenolpyruvate + CO2 (R00431, EC 4.1.1.32). Catalysed by phosphoenolpyruvate carboxykinase (GTP): pckG (Jiend_20020). Alternatively: ITP + Oxaloacetate <=> IDP + Phosphoenolpyruvate + CO2 (R00726, EC 4.1.1.32). Catalysed by phosphoenolpyruvate carboxykinase (GTP): pckG.
Step 2: Phosphoenolpyruvate <=> 2-Phospho-D-glycerate. Reaction R00658 (eno1), as in step 9 of module M00001.
Step 3: 2-Phospho-D-glycerate <=> 3-Phospho-D-glycerate. Reaction R01518 (gpm), as in step 8 of module M00001.
Step 4: 3-Phospho-D-glycerate <=> 3-Phospho-D-glyceroyl phosphate. Reaction R01512 (pgk), as in step 7 of module M00001.
Step 5: 3-Phospho-D-glyceroyl phosphate <=> D-Glyceraldehyde 3-phosphate. Reaction R01061 (gapA_1, gapA_2), as in step 6 of module M00001.
Step 6: D-Glyceraldehyde 3-phosphate <=> Glycerone phosphate. Reaction R01015.
Step 7: Glycerone phosphate + D-Glyceraldehyde 3-phosphate <=> D-Fructose 1,6-bisphosphate. Reaction R01068 (fba3, fba), as in step 4 of module M00001.
Step 8: D-Fructose 1,6-bisphosphate <=> D-Fructose 6-phosphate. Reaction R00762 (glpX), as in step 6 of module M00165.

Methionine biosynthesis, aspartate => homoserine => methionine (module M00017, partly present):
Step 1: L-Aspartate <=> 4-Phospho-L-aspartate. Reaction R00480 (ask), as in step 1 of module M00016.
Step 2: 4-Phospho-L-aspartate <=> L-Aspartate 4-semialdehyde. Reaction R02291 (asd_1, asd_2), as in step 2 of module M00016.
Step 3: L-Aspartate 4-semialdehyde <=> L-Homoserine. Reaction R01773 (Jiend_39370), as in step 3 of module M00018. Alternatively: Reaction R01775 (Jiend_39370), as in step 3 of module M00018.
Step 4: L-Homoserine <=> O-Succinyl-L-homoserine. Reaction R01777.
Step 5: O-Succinyl-L-homoserine <=> L-Cystathionine. O-Succinyl-L-homoserine + L-Cysteine <=> L-Cystathionine + Succinate (R03260, EC 2.5.1.48). Catalysed by cystathionine gamma-synthase: Jiend_19310.
Step 6: From the product of step 3: L-Homoserine <=> O-Phospho-L-homoserine. Reaction R01771 (thrB), as in step 4 of module M00018.
Step 7: O-Phospho-L-homoserine <=> L-Cystathionine. Reaction R13363.
Step 8: L-Cystathionine <=> L-Homocysteine. Reaction R01286.
Step 9: L-Homocysteine <=> L-Methionine. 5-Methyltetrahydrofolate + L-Homocysteine <=> Tetrahydrofolate + L-Methionine (R00946, EC 2.1.1.13). Catalysed by 5-methyltetrahydrofolate--homocysteine methyltransferase: metH (Jiend_63330). Alternatively: 5-Methyltetrahydropteroyltri-L-glutamate + L-Homocysteine <=> Tetrahydropteroyltri-L-glutamate + L-Methionine (R04405, EC 2.1.1.14). Catalysed by 5-methyltetrahydropteroyltriglutamate--homocysteine methyltransferase: metE (Jiend_54160).

Heme biosynthesis, plants and bacteria, glutamate => heme (module M00121, partly present):
Step 1: L-Glutamate <=> L-Glutamyl-tRNA(Glu). tRNA(Glu) + L-Glutamate + ATP <=> L-Glutamyl-tRNA(Glu) + Diphosphate + AMP (R05578, EC 6.1.1.17). Catalysed by glutamyl-tRNA synthetase: gltX (Jiend_43770).
Step 2: L-Glutamyl-tRNA(Glu) <=> (S)-4-Amino-5-oxopentanoate. Reaction R04109.
Step 3: (S)-4-Amino-5-oxopentanoate <=> 5-Aminolevulinate. 5-Aminolevulinate <=> (S)-4-Amino-5-oxopentanoate (R02272, EC 5.4.3.8). Catalysed by glutamate-1-semialdehyde 2,1-aminomutase: hemL_1 (Jiend_25290), hemL_2 (Jiend_55590).
Step 4: 5-Aminolevulinate <=> Porphobilinogen. 2 5-Aminolevulinate <=> Porphobilinogen + 2 H2O (R00036, EC 4.2.1.24). Catalysed by porphobilinogen synthase: hemB (Jiend_34810).
Step 5: Porphobilinogen <=> Hydroxymethylbilane. 4 Porphobilinogen + H2O <=> Hydroxymethylbilane + 4 Ammonia (R00084, EC 2.5.1.61). Catalysed by hydroxymethylbilane synthase: hemC (Jiend_34790).
Step 6: Hydroxymethylbilane <=> Uroporphyrinogen III. Hydroxymethylbilane <=> Uroporphyrinogen III + H2O (R03165, EC 4.2.1.75). Catalysed by uroporphyrinogen III methyltransferase / synthase: hemD (Jiend_34800).
Step 7: Uroporphyrinogen III <=> Coproporphyrinogen III. Uroporphyrinogen III <=> Coproporphyrinogen III + 4 CO2 (R03197, EC 4.1.1.37). Catalysed by uroporphyrinogen decarboxylase: hemE (Jiend_11480).
Step 8: Coproporphyrinogen III <=> Protoporphyrinogen IX. Reaction R03220 or R06895.
Step 9: Protoporphyrinogen IX <=> Protoporphyrin. Protoporphyrinogen IX + 3 Oxygen <=> Protoporphyrin + 3 Hydrogen peroxide (R03222, EC 1.3.3.4). Catalysed by protoporphyrinogen/coproporphyrinogen III oxidase: hemY (Jiend_11470).
Step 10: Protoporphyrin <=> Heme. Protoporphyrin + Fe2+ <=> Heme + 2 H+ (R00310, EC 4.98.1.1). Catalysed by protoporphyrin/coproporphyrin ferrochelatase: hemH (Jiend_48280).

C5 isoprenoid biosynthesis, non-mevalonate pathway (module M00096, partly present):
Step 1: D-Glyceraldehyde 3-phosphate + Pyruvate <=> 1-Deoxy-D-xylulose 5-phosphate. Pyruvate + D-Glyceraldehyde 3-phosphate <=> 1-Deoxy-D-xylulose 5-phosphate + CO2 (R05636, EC 2.2.1.7). Catalysed by 1-deoxy-D-xylulose-5-phosphate synthase: dxs (Jiend_11660), dxs1 (Jiend_53640).
Step 2: 1-Deoxy-D-xylulose 5-phosphate <=> 2-C-Methyl-D-erythritol 4-phosphate. 2-C-Methyl-D-erythritol 4-phosphate + NADP+ <=> 1-Deoxy-D-xylulose 5-phosphate + NADPH + H+ (R05688, EC 1.1.1.267). Catalysed by 1-deoxy-D-xylulose-5-phosphate reductoisomerase: dxr (Jiend_13260).
Step 3: 2-C-Methyl-D-erythritol 4-phosphate <=> 4-(Cytidine 5'-diphospho)-2-C-methyl-D-erythritol. 2-C-Methyl-D-erythritol 4-phosphate + CTP <=> 4-(Cytidine 5'-diphospho)-2-C-methyl-D-erythritol + Diphosphate (R05633, EC 2.7.7.60). Catalysed by 2-C-methyl-D-erythritol 4-phosphate cytidylyltransferase: ispD (Jiend_33030).
Step 4: 4-(Cytidine 5'-diphospho)-2-C-methyl-D-erythritol <=> 2-Phospho-4-(cytidine 5'-diphospho)-2-C-methyl-D-erythritol. 4-(Cytidine 5'-diphospho)-2-C-methyl-D-erythritol + ATP <=> 2-Phospho-4-(cytidine 5'-diphospho)-2-C-methyl-D-erythritol + ADP (R05634, EC 2.7.1.148). Catalysed by 4-diphosphocytidyl-2-C-methyl-D-erythritol kinase: ispE (Jiend_21060).
Step 5: 2-Phospho-4-(cytidine 5'-diphospho)-2-C-methyl-D-erythritol <=> 2-C-Methyl-D-erythritol 2,4-cyclodiphosphate. 2-Phospho-4-(cytidine 5'-diphospho)-2-C-methyl-D-erythritol <=> 2-C-Methyl-D-erythritol 2,4-cyclodiphosphate + CMP (R05637, EC 4.6.1.12). Catalysed by 2-C-methyl-D-erythritol 2,4-cyclodiphosphate synthase: ispF (Jiend_33040).
Step 6: 2-C-Methyl-D-erythritol 2,4-cyclodiphosphate <=> 1-Hydroxy-2-methyl-2-butenyl 4-diphosphate. 2-C-Methyl-D-erythritol 2,4-cyclodiphosphate + 2 Reduced ferredoxin <=> 1-Hydroxy-2-methyl-2-butenyl 4-diphosphate + H2O + 2 Oxidized ferredoxin (R08689, EC 1.17.7.1). Catalysed by (E)-4-hydroxy-3-methylbut-2-enyl-diphosphate synthase: ispG1 (Jiend_13230). Alternatively: 1-Hydroxy-2-methyl-2-butenyl 4-diphosphate + H2O + Oxidized flavodoxin <=> 2-C-Methyl-D-erythritol 2,4-cyclodiphosphate + Reduced flavodoxin (R10859, EC 1.17.7.3). Catalysed by (E)-4-hydroxy-3-methylbut-2-enyl-diphosphate synthase: ispG1.
Step 7: 1-Hydroxy-2-methyl-2-butenyl 4-diphosphate <=> Isopentenyl diphosphate. 1-Hydroxy-2-methyl-2-butenyl 4-diphosphate + 2 Reduced ferredoxin + 2 H+ <=> Isopentenyl diphosphate + 2 Oxidized ferredoxin + H2O (R05884, EC 1.17.7.4). Catalysed by 4-hydroxy-3-methylbut-2-en-1-yl diphosphate reductase: ispH (Jiend_19810).
Step 8: Isopentenyl diphosphate <=> Dimethylallyl diphosphate. Reaction R01123.

Heme biosynthesis, bacteria, glutamyl-tRNA => coproporphyrin III => heme (module M00926, partly present):
Step 1: L-Glutamyl-tRNA(Glu) <=> (S)-4-Amino-5-oxopentanoate. Reaction R04109.
Step 2: (S)-4-Amino-5-oxopentanoate <=> 5-Aminolevulinate. Reaction R02272 (hemL_1, hemL_2), as in step 3 of module M00121.
Step 3: 5-Aminolevulinate <=> Porphobilinogen. Reaction R00036 (hemB), as in step 4 of module M00121.
Step 4: Porphobilinogen <=> Hydroxymethylbilane. Reaction R00084 (hemC), as in step 5 of module M00121.
Step 5: Hydroxymethylbilane <=> Uroporphyrinogen III. Reaction R03165 (hemD), as in step 6 of module M00121.
Step 6: Uroporphyrinogen III <=> Coproporphyrinogen III. Reaction R03197 (hemE), as in step 7 of module M00121.
Step 7: Coproporphyrinogen III <=> Coproporphyrin III. Coproporphyrinogen III + 3 Oxygen <=> Coproporphyrin III + 3 Hydrogen peroxide (R04178, EC 1.3.3.15). Catalysed by protoporphyrinogen/coproporphyrinogen III oxidase: hemY.
Step 8: Coproporphyrin III <=> Fe-coproporphyrin III. Fe-coproporphyrin III + 2 H+ <=> Coproporphyrin III + Fe2+ (R11329, EC 4.99.1.9). Catalysed by protoporphyrin/coproporphyrin ferrochelatase: hemH.
Step 9: Fe-coproporphyrin III <=> Heme. Fe-coproporphyrin III + 2 Hydrogen peroxide <=> Heme + 2 CO2 + 4 H2O (R11522, EC 1.3.98.5). Catalysed by hydrogen peroxide-dependent heme synthase: Jiend_11460.

Cobalamin biosynthesis, cobyrinate a,c-diamide => cobalamin (module M00122, partly present):
Step 1: Cob(II)yrinate a,c diamide <=> Adenosyl cobyrinate a,c diamide. 2 ATP + 2 Cob(II)yrinate a,c diamide + [Reduced NADPH---hemoprotein reductase] <=> 2 Triphosphate + 2 Adenosyl cobyrinate a,c diamide + [Oxidized NADPH---hemoprotein reductase] (R12184, EC 2.5.1.17). Catalysed by cob(I)alamin adenosyltransferase: Jiend_39670.
Step 2: Adenosyl cobyrinate a,c diamide <=> Adenosyl cobyrinate hexaamide. Adenosyl cobyrinate a,c diamide + 4 L-Glutamine + 4 ATP + 4 H2O <=> Adenosyl cobyrinate hexaamide + 4 L-Glutamate + 4 Orthophosphate + 4 ADP (R05225, EC 6.3.5.10). Catalysed by adenosylcobyric acid synthase: cobQ (Jiend_40720).
Step 3: Adenosyl cobyrinate hexaamide <=> Adenosyl cobinamide. ATP + Adenosyl cobyrinate hexaamide + (R)-1-Aminopropan-2-ol <=> ADP + Orthophosphate + Adenosyl cobinamide (R07302, EC 6.3.1.10). Catalysed by adenosylcobinamide-phosphate synthase: cobD (Jiend_40710).
Step 4: Adenosyl cobinamide <=> Adenosyl cobinamide phosphate. Reaction R05221 or R06558.
  Alternative to steps 3-4: Adenosyl cobyrinate hexaamide <=> Adenosyl cobinamide phosphate. Adenosyl cobyrinate hexaamide + D-1-Aminopropan-2-ol O-phosphate + ATP <=> Adenosyl cobinamide phosphate + ADP + Orthophosphate (R06529, EC 6.3.1.10). Catalysed by adenosylcobinamide-phosphate synthase: cobD.
Step 5: Adenosyl cobinamide phosphate <=> Adenosine-GDP-cobinamide. Reaction R05222.
Step 6: New starting compound: Dimethylbenzimidazole <=> N1-(5-Phospho-alpha-D-ribosyl)-5,6-dimethylbenzimidazole. Nicotinate D-ribonucleotide + Dimethylbenzimidazole <=> Nicotinate + N1-(5-Phospho-alpha-D-ribosyl)-5,6-dimethylbenzimidazole + H+ (R04148, EC 2.4.2.21). Catalysed by nicotinate-nucleotide--dimethylbenzimidazole phosphoribosyltransferase: Jiend_40800.
Step 7: N1-(5-Phospho-alpha-D-ribosyl)-5,6-dimethylbenzimidazole <=> alpha-Ribazole. N1-(5-Phospho-alpha-D-ribosyl)-5,6-dimethylbenzimidazole + H2O <=> alpha-Ribazole + Orthophosphate (R04594, EC 3.1.3.73). Catalysed by ribonuclease H / adenosylcobalamin/alpha-ribazole phosphatase: Jiend_44080.
Step 8: Adenosine-GDP-cobinamide + alpha-Ribazole <=> Cobamide coenzyme. Cobamide coenzyme + GMP <=> Adenosine-GDP-cobinamide + alpha-Ribazole (R05223, EC 2.7.8.26). Catalysed by adenosylcobinamide-GDP ribazoletransferase: cobS (Jiend_44760).

Siroheme biosynthesis, glutamyl-tRNA => siroheme (module M00846, partly present):
Step 1: L-Glutamyl-tRNA(Glu) <=> (S)-4-Amino-5-oxopentanoate. Reaction R04109.
Step 2: (S)-4-Amino-5-oxopentanoate <=> 5-Aminolevulinate. Reaction R02272 (hemL_1, hemL_2), as in step 3 of module M00121.
Step 3: 5-Aminolevulinate <=> Porphobilinogen. Reaction R00036 (hemB), as in step 4 of module M00121.
Step 4: Porphobilinogen <=> Hydroxymethylbilane. Reaction R00084 (hemC), as in step 5 of module M00121.
Step 5: Hydroxymethylbilane <=> Uroporphyrinogen III. Reaction R03165 (hemD), as in step 6 of module M00121.
Step 6: Uroporphyrinogen III <=> Precorrin 2. 2 S-Adenosyl-L-methionine + Uroporphyrinogen III <=> 2 S-Adenosyl-L-homocysteine + Precorrin 2 (R03194, EC 2.1.1.107). Catalysed by uroporphyrin-III C-methyltransferase / precorrin-2 dehydrogenase / sirohydrochlorin ferrochelatase: Jiend_40810; uroporphyrinogen III methyltransferase / synthase: hemD.
Step 7: Precorrin 2 <=> Sirohydrochlorin. Precorrin 2 + NAD+ <=> Sirohydrochlorin + NADH + H+ (R03947, EC 1.3.1.76). Catalysed by uroporphyrin-III C-methyltransferase / precorrin-2 dehydrogenase / sirohydrochlorin ferrochelatase: Jiend_40810.
Step 8: Sirohydrochlorin <=> Siroheme. Siroheme + 2 H+ <=> Fe2+ + Sirohydrochlorin (R02864, EC 4.99.1.4). Catalysed by uroporphyrin-III C-methyltransferase / precorrin-2 dehydrogenase / sirohydrochlorin ferrochelatase: Jiend_40810.

NAD biosynthesis, tryptophan => quinolinate => NAD (module M00912, partly present):
Step 1: L-Tryptophan <=> L-Formylkynurenine. L-Tryptophan + Oxygen <=> L-Formylkynurenine (R00678, EC 1.13.11.11). Catalysed by tryptophan 2,3-dioxygenase: kynA (Jiend_40970).
Step 2: L-Formylkynurenine <=> L-Kynurenine. Reaction R01959.
Step 3: L-Kynurenine <=> 3-Hydroxy-L-kynurenine. L-Kynurenine + Oxygen + NADPH + H+ <=> 3-Hydroxy-L-kynurenine + NADP+ + H2O (R01960, EC 1.14.13.9). Catalysed by kynurenine 3-monooxygenase: kmo (Jiend_40990).
Step 4: 3-Hydroxy-L-kynurenine <=> 3-Hydroxyanthranilate. 3-Hydroxy-L-kynurenine + H2O <=> 3-Hydroxyanthranilate + L-Alanine (R02668, EC 3.7.1.3). Catalysed by kynureninase: kynU (Jiend_40980).
Step 5: 3-Hydroxyanthranilate <=> 2-Amino-3-carboxymuconate semialdehyde. 3-Hydroxyanthranilate + Oxygen <=> 2-Amino-3-carboxymuconate semialdehyde (R02665, EC 1.13.11.6). Catalysed by 3-hydroxyanthranilate 3,4-dioxygenase: nbaC (Jiend_41060).
Step 6: 2-Amino-3-carboxymuconate semialdehyde <=> Quinolinate. Quinolinate + H2O <=> 2-Amino-3-carboxymuconate semialdehyde (R04293). Non-enzymatic.
Step 7: Quinolinate <=> Nicotinate D-ribonucleotide. Reaction R03348 (Jiend_32810), as in step 3 of module M00115.
Step 8: Nicotinate D-ribonucleotide <=> Deamino-NAD+. Reaction R03005 (nadD), as in step 4 of module M00115.
Step 9: Deamino-NAD+ <=> NAD+. Reaction R00257 (Jiend_44380), as in step 5 of module M00115.

Shikimate pathway, phosphoenolpyruvate + erythrose-4P => chorismate (module M00022, partly present):
Step 1: Phosphoenolpyruvate + D-Erythrose 4-phosphate <=> 2-Dehydro-3-deoxy-D-arabino-heptonate 7-phosphate. Phosphoenolpyruvate + D-Erythrose 4-phosphate + H2O <=> 2-Dehydro-3-deoxy-D-arabino-heptonate 7-phosphate + Orthophosphate (R01826, EC 2.5.1.54). Catalysed by 3-deoxy-7-phosphoheptulonate synthase: aroF_1 (Jiend_14720), aroF_2 (Jiend_40440), aroF_3 (Jiend_45470).
Step 2: 2-Dehydro-3-deoxy-D-arabino-heptonate 7-phosphate <=> 3-Dehydroquinate. 2-Dehydro-3-deoxy-D-arabino-heptonate 7-phosphate <=> 3-Dehydroquinate + Orthophosphate (R03083, EC 4.2.3.4). Catalysed by 3-dehydroquinate synthase: aroB (Jiend_06220).
Step 3: 3-Dehydroquinate <=> 3-Dehydroshikimate. 3-Dehydroquinate <=> 3-Dehydroshikimate + H2O (R03084, EC 4.2.1.10). Catalysed by 3-dehydroquinate dehydratase II: aroQ (Jiend_06210).
Step 4: 3-Dehydroshikimate <=> Shikimate. Reaction R02413.
Step 5: Shikimate <=> Shikimate 3-phosphate. ATP + Shikimate <=> ADP + Shikimate 3-phosphate (R02412, EC 2.7.1.71). Catalysed by shikimate kinase: aroK (Jiend_06230).
Step 6: Shikimate 3-phosphate <=> 5-O-(1-Carboxyvinyl)-3-phosphoshikimate. Phosphoenolpyruvate + Shikimate 3-phosphate <=> Orthophosphate + 5-O-(1-Carboxyvinyl)-3-phosphoshikimate (R03460, EC 2.5.1.19). Catalysed by 3-phosphoshikimate 1-carboxyvinyltransferase: aroA1 (Jiend_38480).
